Pathway: Metabolic pathways - Rhizobium sp. WYJ-E13 (part 8 of 9)
KEGG pathway rhiw01100
Organism: Rhizobium sp. WYJ-E13 (Prokaryotes > Bacteria > Alphaproteobacteria > Rhizobium)
The steps and any description are KEGG's general ones. This genome's genes are matched to them by orthology.

## Further reactions
* Indole <=> L-Tryptophan. L-Serine + Indole <=> L-Tryptophan + H2O (R00674, EC 4.2.1.20). Catalysed by tryptophan synthase alpha chain: trpA; tryptophan synthase beta chain: trpB.
* 3-Dehydroshikimate <=> Shikimate. Shikimate + NAD+ <=> 3-Dehydroshikimate + NADH + H+ (R06847, EC 1.1.1.24). Catalysed by quinate/shikimate dehydrogenase (NAD+): KQ933_22470.
* Pyridoxal phosphate <=> Pyridoxamine phosphate. Pyridoxamine phosphate + H2O + Oxygen <=> Pyridoxal phosphate + Ammonia + Hydrogen peroxide (R00277, EC 1.4.3.5). Catalysed by pyridoxamine 5'-phosphate oxidase: pdxH.
* Pyridoxamine phosphate <=> Pyridoxamine. ATP + Pyridoxamine <=> ADP + Pyridoxamine phosphate (R02493, EC 2.7.1.35). Catalysed by pyridoxine kinase: pdxY.
* D-Gluconic acid <=> D-Glucono-1,5-lactone. D-Glucono-1,5-lactone + H2O <=> D-Gluconic acid (R01519, EC 3.1.1.17). Catalysed by gluconolactonase: KQ933_17355, KQ933_23385.
* D-Glucono-1,5-lactone <=> D-Glucose. D-Glucose + Ubiquinone <=> D-Glucono-1,5-lactone + Ubiquinol (R06620, EC 1.1.5.2). Catalysed by quinoprotein glucose dehydrogenase: KQ933_03345.
* D-Gluconic acid <=> 6-Phospho-D-gluconate. ATP + D-Gluconic acid <=> ADP + 6-Phospho-D-gluconate (R01737, EC 2.7.1.12). Catalysed by gluconokinase: KQ933_01720.
* 2-Dehydro-3-deoxy-D-gluconate <=> (4S)-4,6-Dihydroxy-2,5-dioxohexanoate. 2-Dehydro-3-deoxy-D-gluconate + NAD+ <=> (4S)-4,6-Dihydroxy-2,5-dioxohexanoate + NADH + H+ (R01542, EC 1.1.1.127). Catalysed by 2-dehydro-3-deoxy-D-gluconate 5-dehydrogenase: kduD (KQ933_26760).
* O-Phospho-L-serine <=> L-Cysteine. O-Phospho-L-serine + Hydrogen sulfide <=> L-Cysteine + Orthophosphate (R07274, EC 2.5.1.47). Catalysed by cysteine synthase: KQ933_05930, cysK, KQ933_30575.
* Thiamine <=> 5-(2-Hydroxyethyl)-4-methylthiazole + 4-Amino-5-hydroxymethyl-2-methylpyrimidine. Thiamine + H2O <=> 4-Amino-5-hydroxymethyl-2-methylpyrimidine + 5-(2-Hydroxyethyl)-4-methylthiazole + H+ (R02133, EC 3.5.99.2). Catalysed by thiaminase (transcriptional activator TenA): tenA (KQ933_21045), KQ933_23890.
* 4-Amino-5-aminomethyl-2-methylpyrimidine <=> 4-Amino-5-hydroxymethyl-2-methylpyrimidine. 4-Amino-5-aminomethyl-2-methylpyrimidine + H2O <=> 4-Amino-5-hydroxymethyl-2-methylpyrimidine + Ammonia (R09993, EC 3.5.99.2). Catalysed by thiaminase (transcriptional activator TenA): tenA, KQ933_23890.
* Tryptamine <=> Indole-3-acetaldehyde. Tryptamine + H2O + Oxygen <=> Indole-3-acetaldehyde + Ammonia + Hydrogen peroxide (R02173, EC 1.4.3.4). Catalysed by monoamine oxidase: KQ933_22900.
* Thymine <=> Thymidine. Thymidine + Orthophosphate <=> Thymine + 2-Deoxy-D-ribose 1-phosphate (R01570, EC 2.4.2.4). Catalysed by thymidine phosphorylase: deoA (KQ933_20770).
* Thymidine <=> dTMP. ATP + Thymidine <=> ADP + dTMP (R01567, EC 2.7.1.21). Catalysed by thymidine kinase: KQ933_13870.
* dTTP <=> dTMP. dTTP + H2O <=> dTMP + Diphosphate (R11323, EC 3.6.1.9, 3.6.1.-). Catalysed by nucleoside triphosphate diphosphatase: mazG; nucleoside triphosphate pyrophosphatase: KQ933_01085, KQ933_19580.
* Thymidine <=> dTMP. dTMP + H2O <=> Thymidine + Orthophosphate (R01569, EC 3.1.3.5, 3.1.3.89). Catalysed by 5'/3'-nucleotidase: surE; 5'-nucleotidase: KQ933_04305; 5'-nucleotidase / UDP-sugar diphosphatase: KQ933_16555.
* Toluene <=> 4-Cresol. Toluene + NADH + H+ + Oxygen <=> 4-Cresol + NAD+ + H2O (R05666, EC 1.14.13.236). Catalysed by toluene monooxygenase electron transfer component: KQ933_32895.
* 7,8-Diaminononanoate <=> 8-Amino-7-(carboxyamino)nonanoate. 7,8-Diaminononanoate + CO2 <=> 8-Amino-7-(carboxyamino)nonanoate (R12933, EC 6.3.3.3). Catalysed by dethiobiotin synthetase: bioD.
* 3-Hydroxypimeloyl-CoA <=> 3-Oxopimeloyl-CoA. 3-Hydroxypimeloyl-CoA + NAD+ <=> 3-Oxopimeloyl-CoA + NADH + H+ (R05305, EC 1.1.1.35). Catalysed by 3-hydroxyacyl-CoA dehydrogenase / enoyl-CoA hydratase / 3-hydroxybutyryl-CoA epimerase: KQ933_00960.
* Biotin <=> Biotinyl-5'-AMP. ATP + Biotin <=> Diphosphate + Biotinyl-5'-AMP (R01074, EC 6.3.4.15). Catalysed by BirA family transcriptional regulator, biotin operon repressor / biotin---[acetyl-CoA-carboxylase] ligase: KQ933_05235.
* Biotinyl-5'-AMP <=> Holo-[carboxylase]. Biotinyl-5'-AMP + Apo-[carboxylase] <=> AMP + Holo-[carboxylase] (R05145, EC 6.3.4.15). Catalysed by BirA family transcriptional regulator, biotin operon repressor / biotin---[acetyl-CoA-carboxylase] ligase: KQ933_05235.
* (S)-Allantoin <=> (R)(-)-Allantoin (R03925, EC 5.1.99.3). Catalysed by allantoin racemase: KQ933_12985, KQ933_22365.
* (S)-Ureidoglycine <=> (S)-Ureidoglycolate. (S)-Ureidoglycine + H2O <=> (S)-Ureidoglycolate + Ammonia (R05554, EC 3.5.3.26). Catalysed by (S)-ureidoglycine aminohydrolase: KQ933_23795.
* (S)-Ureidoglycolate <=> Urea. (S)-Ureidoglycolate <=> Glyoxylate + Urea (R00776, EC 4.3.2.3). Catalysed by ureidoglycolate lyase: KQ933_14160, KQ933_26225.
* Urea <=> Urea-1-carboxylate. ATP + Urea + HCO3- <=> ADP + Orthophosphate + Urea-1-carboxylate (R00774, EC 6.3.4.6). Catalysed by urea/guanidine carboxylase: uca (KQ933_26300).
* Urea-1-carboxylate <=> CO2. Urea-1-carboxylate + H2O <=> 2 CO2 + 2 Ammonia (R00005, EC 3.5.1.54). Catalysed by allophanate hydrolase: atzF (KQ933_22660), atzF (KQ933_26305).
* Urea <=> HCO3-. Urea + 2 H2O <=> HCO3- + 2 Ammonia (R13420, EC 3.5.1.5). Catalysed by urease subunit alpha: ureC (KQ933_14755); urease subunit beta: KQ933_14770; urease subunit gamma: KQ933_14780.
* HCO3- <=> CO2. HCO3- + H+ <=> CO2 + H2O (R10092, EC 4.2.1.1). Catalysed by carbonic anhydrase: KQ933_19445.
* Starch <=> alpha-D-Glucose. Starch + H2O <=> D-Glucose + Starch (R01790, EC 3.2.1.3). Catalysed by glucoamylase: KQ933_08425.
* Maltose <=> D-Glucose. Maltose + H2O <=> 2 D-Glucose (R00028, EC 3.2.1.20). Catalysed by alpha-glucosidase: KQ933_01525, KQ933_13930.
* Tetrahydrobiopterin <=> 4a-Hydroxytetrahydrobiopterin. L-Phenylalanine + Tetrahydrobiopterin + Oxygen <=> L-Tyrosine + 4a-Hydroxytetrahydrobiopterin (R07211, EC 1.14.16.1). Catalysed by phenylalanine-4-hydroxylase: KQ933_23995.
* 4a-Hydroxytetrahydrobiopterin <=> Dihydrobiopterin. 4a-Hydroxytetrahydrobiopterin <=> Dihydrobiopterin + H2O (R04734, EC 4.2.1.96). Catalysed by 4a-hydroxytetrahydrobiopterin dehydratase: KQ933_18500.
* Tetrahydrobiopterin <=> 7,8-Dihydrobiopterin. Tetrahydrobiopterin + NADP+ <=> 7,8-Dihydrobiopterin + NADPH + H+ (R11765, EC 1.5.1.3). Catalysed by dihydrofolate reductase: KQ933_12365.
* Naringenin 7-O-beta-D-glucoside <=> Naringin. Naringin + H2O <=> Naringenin 7-O-beta-D-glucoside + beta-L-Rhamnose (R13064, EC 3.2.1.40). Catalysed by alpha-L-rhamnosidase: KQ933_25040.
* Naringenin <=> Naringenin 7-O-beta-D-glucoside. Naringenin 7-O-beta-D-glucoside + H2O <=> Naringenin + beta-D-Glucose (R13081, EC 3.2.1.21). Catalysed by beta-glucosidase: KQ933_17020.
* Tyramine <=> 4-Hydroxyphenylacetaldehyde. Tyramine + H2O + Oxygen <=> 4-Hydroxyphenylacetaldehyde + Ammonia + Hydrogen peroxide (R02382, EC 1.4.3.21, 1.4.3.4). Catalysed by monoamine oxidase: KQ933_22900; primary-amine oxidase: KQ933_22890.
* 1,3-Diaminopropane <=> 3-Aminopropanal. 1,3-Diaminopropane + Oxygen + H2O <=> 3-Aminopropanal + Ammonia + Hydrogen peroxide (R03139, EC 1.4.3.21). Catalysed by primary-amine oxidase: KQ933_22890.
* (S)-4-Hydroxymandelonitrile <=> Dhurrin. Dhurrin + H2O <=> (S)-4-Hydroxymandelonitrile + beta-D-Glucose (R10035, EC 3.2.1.21). Catalysed by beta-glucosidase: KQ933_17020.
* Galactosylceramide <=> Sulfatide. Sulfatide + H2O <=> Galactosylceramide + Sulfate (R04856, EC 3.1.6.1). Catalysed by arylsulfatase: KQ933_09520.
* Reduced FMN <=> FMN. Reduced FMN + NADP+ <=> FMN + NADPH + H+ (R05706, EC 1.5.1.38). Catalysed by FMN reductase: msuE.
* Reduced FMN <=> Dimethylbenzimidazole. Reduced FMN + Oxygen <=> Dimethylbenzimidazole + D-Erythrose 4-phosphate + H2O (R09083, EC 1.13.11.79). Catalysed by 5,6-dimethylbenzimidazole synthase: bluB (KQ933_08285).
* 2-Hydroxyhepta-2,4-dienedioate <=> 2,4-Dihydroxyhept-2-enedioate. 2-Hydroxyhepta-2,4-dienedioate + H2O <=> 2,4-Dihydroxyhept-2-enedioate (R06897, EC 4.2.1.-). Catalysed by 2-oxo-hept-3-ene-1,7-dioate hydratase: hpaH (KQ933_22430).
* 2-Oxohept-3-enedioate <=> 2,4-Dihydroxyhept-2-enedioate. 2-Oxohept-3-enedioate + H2O <=> 2,4-Dihydroxyhept-2-enedioate (R04132, EC 4.2.1.-). Catalysed by 2-oxo-hept-3-ene-1,7-dioate hydratase: hpaH.
* Formaldehyde <=> Formate. Formaldehyde + NAD+ + H2O <=> Formate + NADH + H+ (R00604, EC 1.2.1.46). Catalysed by glutathione-independent formaldehyde dehydrogenase: fdhA (KQ933_07260).
* Formaldehyde <=> S-(Hydroxymethyl)glutathione. Glutathione + Formaldehyde <=> S-(Hydroxymethyl)glutathione (R06982, EC 4.4.1.22). Catalysed by S-(hydroxymethyl)glutathione synthase: gfa (KQ933_23835).
* S-(Hydroxymethyl)glutathione <=> S-Formylglutathione. S-(Hydroxymethyl)glutathione + NAD+ <=> S-Formylglutathione + NADH + H+ (R06983, EC 1.1.1.284). Catalysed by S-(hydroxymethyl)glutathione dehydrogenase / alcohol dehydrogenase: KQ933_07665.
* 5,6,7,8-Tetrahydromethanopterin + Formaldehyde <=> 5,10-Methylenetetrahydromethanopterin. 5,6,7,8-Tetrahydromethanopterin + Formaldehyde <=> 5,10-Methylenetetrahydromethanopterin + H2O (R08058, EC 4.2.1.147). Catalysed by 5,6,7,8-tetrahydromethanopterin hydro-lyase: fae (KQ933_15245).
* Methylamine <=> N-Methyl-L-glutamate. Methylamine + L-Glutamate <=> Ammonia + N-Methyl-L-glutamate (R01586, EC 2.1.1.21). Catalysed by methylamine---glutamate N-methyltransferase subunit A: KQ933_29545; methylamine---glutamate N-methyltransferase subunit B: KQ933_29540; methylamine---glutamate N-methyltransferase subunit C: KQ933_29535.
* N-Methyl-L-glutamate <=> Formaldehyde. N-Methyl-L-glutamate + Acceptor + H2O <=> L-Glutamate + Formaldehyde + Reduced acceptor (R00609, EC 1.5.99.5). Catalysed by methylglutamate dehydrogenase subunit A: KQ933_29560; methylglutamate dehydrogenase subunit B: KQ933_29565; methylglutamate dehydrogenase subunit C: KQ933_29570; methylglutamate dehydrogenase subunit D: KQ933_29575.
* Trimethylamine <=> Trimethylamine N-oxide. Trimethylamine + NADPH + H+ + Oxygen <=> Trimethylamine N-oxide + NADP+ + H2O (R05623, EC 1.14.13.148). Catalysed by trimethylamine monooxygenase: KQ933_29495.
* Molybdoenzyme molybdenum cofactor <=> Guanylyl molybdenum cofactor. Molybdoenzyme molybdenum cofactor + GTP <=> Guanylyl molybdenum cofactor + Diphosphate (R11581, EC 2.7.7.77). Catalysed by molybdenum cofactor guanylyltransferase: mobA (KQ933_08680).
* Dopamine <=> 3,4-Dihydroxyphenylacetaldehyde. Dopamine + H2O + Oxygen <=> 3,4-Dihydroxyphenylacetaldehyde + Ammonia + Hydrogen peroxide (R04300, EC 1.4.3.21, 1.4.3.4). Catalysed by monoamine oxidase: KQ933_22900; primary-amine oxidase: KQ933_22890.
* 3-Methoxytyramine <=> 3-Methoxy-4-hydroxyphenylacetaldehyde. 3-Methoxytyramine + H2O + Oxygen <=> 3-Methoxy-4-hydroxyphenylacetaldehyde + Hydrogen peroxide + Ammonia (R04890, EC 1.4.3.4). Catalysed by monoamine oxidase: KQ933_22900.
* 5-Oxoproline <=> L-Glutamate. ATP + 5-Oxoproline + 2 H2O <=> ADP + Orthophosphate + L-Glutamate (R00251, EC 3.5.2.9). Catalysed by 5-oxoprolinase (ATP-hydrolysing): KQ933_26755.
* Propanoate <=> Propanoyl-CoA. ATP + Propanoate + CoA <=> AMP + Diphosphate + Propanoyl-CoA (R00925, EC 6.2.1.1). Catalysed by acetyl-CoA synthetase: KQ933_17720, acs.
* Propanoate <=> Propanoyl phosphate. ATP + Propanoate <=> ADP + Propanoyl phosphate (R01353, EC 2.7.2.1). Catalysed by acetate kinase: KQ933_09390, KQ933_15850.
* D-Tagatose 1,6-bisphosphate <=> D-Glyceraldehyde 3-phosphate. D-Tagatose 1,6-bisphosphate <=> Glycerone phosphate + D-Glyceraldehyde 3-phosphate (R01069, EC 4.1.2.40). Catalysed by D-tagatose-1,6-bisphosphate aldolase subunit GatZ/KbaZ: KQ933_25430.
* D-Tagatose 6-phosphate <=> D-Fructose 6-phosphate (R11623, EC 5.1.3.40). Catalysed by D-tagatose 6-phosphate 4-epimerase: KQ933_26830.
* myo-Inositol 4-phosphate <=> myo-Inositol. myo-Inositol 4-phosphate + H2O <=> myo-Inositol + Orthophosphate (R01186, EC 3.1.3.25). Catalysed by myo-inositol-1(or 4)-monophosphatase: KQ933_02090, KQ933_16290, KQ933_24470, KQ933_28005, KQ933_28740.
* Glycerone <=> Glycerone phosphate. Phosphoenolpyruvate + Glycerone <=> Pyruvate + Glycerone phosphate (R01012, EC 2.7.1.121). Catalysed by phosphoenolpyruvate---glycerone phosphotransferase subunit DhaK: KQ933_24855, dhaK (KQ933_24865), dhaK (KQ933_29430); phosphoenolpyruvate---glycerone phosphotransferase subunit DhaL: dhaL (KQ933_24860), dhaL (KQ933_24870), dhaL (KQ933_29405); phosphoenolpyruvate---glycerone phosphotransferase subunit DhaM: KQ933_29410.
* 4-Aminobutyraldehyde <=> 4-Aminobutanoate. 4-Aminobutyraldehyde + NADP+ + H2O <=> 4-Aminobutanoate + NADPH + H+ (R01986, EC 1.2.1.3). Catalysed by aldehyde dehydrogenase (NAD+): KQ933_23695, KQ933_30440, KQ933_31430, KQ933_33215.
* 4-Aminobutyraldehyde <=> 4-Aminobutanoate. 4-Aminobutyraldehyde + NAD+ + H2O <=> 4-Aminobutanoate + NADH + H+ (R02549, EC 1.2.1.19, 1.2.1.3). Catalysed by aldehyde dehydrogenase (NAD+): KQ933_23695, KQ933_30440, KQ933_31430, KQ933_33215; aminobutyraldehyde dehydrogenase: KQ933_17165.
* N-Methylputrescine <=> 1-Methylpyrrolinium. N-Methylputrescine + Oxygen + H+ <=> 1-Methylpyrrolinium + Hydrogen peroxide + Ammonia (R04027, EC 1.4.3.21). Catalysed by primary-amine oxidase: KQ933_22890.
* Putrescine <=> 4-Aminobutyraldehyde. Putrescine + Pyruvate <=> 4-Aminobutyraldehyde + L-Alanine (R08714, EC 2.6.1.113). Catalysed by putrescine---pyruvate transaminase: KQ933_04035.
* L-Noradrenaline <=> 3,4-Dihydroxymandelaldehyde. L-Noradrenaline + H2O + Oxygen <=> 3,4-Dihydroxymandelaldehyde + Ammonia + Hydrogen peroxide (R02532, EC 1.4.3.4). Catalysed by monoamine oxidase: KQ933_22900.
* 3,4-Dihydroxymandelaldehyde <=> L-Adrenaline. L-Adrenaline + H2O + Oxygen <=> 3,4-Dihydroxymandelaldehyde + Methylamine + Hydrogen peroxide (R02919, EC 1.4.3.4). Catalysed by monoamine oxidase: KQ933_22900.
* L-Metanephrine <=> 3-Methoxy-4-hydroxyphenylglycolaldehyde. L-Metanephrine + H2O + Oxygen <=> 3-Methoxy-4-hydroxyphenylglycolaldehyde + Hydrogen peroxide + Methylamine (R04894, EC 1.4.3.4). Catalysed by monoamine oxidase: KQ933_22900.
* 3,4-Dihydroxymandelaldehyde <=> 3,4-Dihydroxyphenylethyleneglycol. 3,4-Dihydroxyphenylethyleneglycol + NAD+ <=> 3,4-Dihydroxymandelaldehyde + NADH + H+ (R04880, EC 1.1.1.1). Catalysed by alcohol dehydrogenase: KQ933_03165; S-(hydroxymethyl)glutathione dehydrogenase / alcohol dehydrogenase: KQ933_07665; alcohol dehydrogenase, propanol-preferring: KQ933_10015, adhP, KQ933_29355.
* L-Normetanephrine <=> 3-Methoxy-4-hydroxyphenylglycolaldehyde. L-Normetanephrine + H2O + Oxygen <=> 3-Methoxy-4-hydroxyphenylglycolaldehyde + Ammonia + Hydrogen peroxide (R04893, EC 1.4.3.4). Catalysed by monoamine oxidase: KQ933_22900.
* Creatinine <=> Creatine. Creatinine + H2O <=> Creatine (R01884, EC 3.5.2.10). Catalysed by creatinine amidohydrolase: KQ933_06020, KQ933_16910, KQ933_26595.
* Creatinine <=> N-Methylhydantoin. Creatinine + H2O <=> N-Methylhydantoin + Ammonia (R02922, EC 3.5.4.21). Catalysed by cytosine/creatinine deaminase: KQ933_05995, KQ933_22725, KQ933_30150.
* N-Methylhydantoin <=> N-Carbamoylsarcosine. ATP + N-Methylhydantoin + 2 H2O <=> ADP + Orthophosphate + N-Carbamoylsarcosine (R03187, EC 3.5.2.14). Catalysed by N-methylhydantoinase A: KQ933_21620, KQ933_22270; N-methylhydantoinase B: KQ933_21615, KQ933_22275.
* L-Glutamate 5-semialdehyde <=> L-Glutamate. L-Glutamate 5-semialdehyde + NAD+ + H2O <=> L-Glutamate + NADH + H+ (R00245, EC 1.2.1.88). Catalysed by RHH-type transcriptional regulator, proline utilization regulon repressor / proline dehydrogenase / delta 1-pyrroline-5-carboxylate dehydrogenase: putA.
* 3'-Phosphoadenylyl sulfate <=> Adenylyl sulfate. 3'-Phosphoadenylyl sulfate + H2O <=> Adenylyl sulfate + Orthophosphate (R00508, EC 3.1.3.7). Catalysed by 3'(2'), 5'-bisphosphate nucleotidase: cysQ (KQ933_14865), KQ933_29350.
* Parapyruvate <=> Pyruvate. Parapyruvate <=> 2 Pyruvate (R00008, EC 4.1.3.17). Catalysed by 4-hydroxy-4-methyl-2-oxoglutarate aldolase: ligK (KQ933_15385).
* D-Tagatose <=> D-Tagatose 6-phosphate. ATP + D-Tagatose <=> ADP + D-Tagatose 6-phosphate (R02927, EC 2.7.1.101). Catalysed by tagatose kinase: KQ933_26835.
* D-Galactose <=> D-Galactono-1,4-lactone. D-Galactose + NAD+ <=> D-Galactono-1,4-lactone + NADH + H+ (R01094, EC 1.1.1.48). Catalysed by D-galactose 1-dehydrogenase: KQ933_04585; galactose dehydrogenase: KQ933_02155.
* D-Galactose <=> D-Galactono-1,4-lactone. D-Galactose + NADP+ <=> D-Galactono-1,4-lactone + NADPH + H+ (R01097, EC 1.1.1.120, 1.1.1.48). Catalysed by D-galactose 1-dehydrogenase: KQ933_04585; galactose dehydrogenase: KQ933_02155.
* Arabinan <=> L-Arabinose. Arabinan + H2O <=> Arabinan + L-Arabinose (R01762, EC 3.2.1.55). Catalysed by alpha-L-arabinofuranosidase: KQ933_27500.
* Lactose <=> alpha-D-Glucose + D-Galactose. Lactose + H2O <=> alpha-D-Glucose + D-Galactose (R01678, EC 3.2.1.23). Catalysed by beta-galactosidase: KQ933_15145, KQ933_17405.
* Raffinose <=> Sucrose. Raffinose + H2O <=> D-Galactose + Sucrose (R01103, EC 3.2.1.22). Catalysed by alpha-galactosidase: KQ933_24075, KQ933_24100, KQ933_25465.
* Melibiose <=> D-Glucose. Melibiose + H2O <=> D-Galactose + D-Glucose (R01101, EC 3.2.1.22). Catalysed by alpha-galactosidase: KQ933_24075, KQ933_24100, KQ933_25465.
* D-Gal alpha 1->6D-Gal alpha 1->6D-Glucose <=> D-Galactose. D-Gal alpha 1->6D-Gal alpha 1->6D-Glucose + H2O <=> D-Galactose + Melibiose (R05549, EC 3.2.1.22). Catalysed by alpha-galactosidase: KQ933_24075, KQ933_24100, KQ933_25465.
* Raffinose <=> Stachyose. Stachyose + H2O <=> Raffinose + D-Galactose (R03634, EC 3.2.1.22). Catalysed by alpha-galactosidase: KQ933_24075, KQ933_24100, KQ933_25465.
* sn-Glycerol 3-phosphate <=> Glycerone phosphate. sn-Glycerol 3-phosphate + NAD+ <=> Glycerone phosphate + NADH + H+ (R00842, EC 1.1.1.94). Catalysed by glycerol-3-phosphate dehydrogenase (NAD(P)+): KQ933_18360.
* sn-Glycerol 3-phosphate <=> Glycerone phosphate. sn-Glycerol 3-phosphate + NADP+ <=> Glycerone phosphate + NADPH + H+ (R00844, EC 1.1.1.94). Catalysed by glycerol-3-phosphate dehydrogenase (NAD(P)+): KQ933_18360.
* sn-Glycerol 3-phosphate <=> Glycerol. ATP + Glycerol <=> ADP + sn-Glycerol 3-phosphate (R00847, EC 2.7.1.30). Catalysed by glycerol kinase: glpK (KQ933_14080), glpK (KQ933_22955), KQ933_28205.
* sn-Glycerol 3-phosphate <=> Glycerone phosphate. sn-Glycerol 3-phosphate + FAD <=> Glycerone phosphate + FADH2 (R00848, EC 1.1.5.3). Catalysed by glycerol-3-phosphate dehydrogenase: glpD (KQ933_22920), KQ933_28280.
* sn-Glycerol 3-phosphate <=> 1-Acyl-sn-glycerol 3-phosphate. Acyl phosphate + sn-Glycerol 3-phosphate <=> 1-Acyl-sn-glycerol 3-phosphate + Orthophosphate (R12241, EC 2.3.1.275). Catalysed by acyl phosphate:glycerol-3-phosphate acyltransferase: plsY (KQ933_05370).
* 1,2-Diacyl-sn-glycerol <=> Phosphatidate. ATP + 1,2-Diacyl-sn-glycerol <=> ADP + Phosphatidate (R02240, EC 2.7.1.107). Catalysed by diacylglycerol kinase (ATP): KQ933_08800.
* N-Acetyl-D-glucosamine 6-phosphate <=> D-Glucosamine 6-phosphate. N-Acetyl-D-glucosamine 6-phosphate + H2O <=> D-Glucosamine 6-phosphate + Acetate (R02059, EC 3.5.1.25). Catalysed by N-acetylglucosamine-6-phosphate deacetylase: nagA (KQ933_18915).
* Lactosylceramide <=> Globotriaosylceramide. H2O + Globotriaosylceramide <=> D-Galactose + Lactosylceramide (R05961, EC 3.2.1.22). Catalysed by alpha-galactosidase: KQ933_24075, KQ933_24100, KQ933_25465.
* Globotriaosylceramide <=> Globoside. H2O + Globoside <=> N-Acetyl-D-galactosamine + Globotriaosylceramide (R05963, EC 3.2.1.52). Catalysed by hexosaminidase: KQ933_17290, KQ933_25920, KQ933_26395.
* GM3 <=> GM2. GM2 + H2O <=> GM3 + N-Acetyl-D-galactosamine (R06004, EC 3.2.1.52). Catalysed by hexosaminidase: KQ933_17290, KQ933_25920, KQ933_26395.
* 5-Dehydro-4-deoxy-D-glucuronate <=> (4S)-4,6-Dihydroxy-2,5-dioxohexanoate (R04383, EC 5.3.1.17). Catalysed by 4-deoxy-L-threo-5-hexosulose-uronate ketol-isomerase: kduI (KQ933_26765).
* 4-Deoxy-L-threo-hex-4-enopyranuronate <=> 5-Dehydro-4-deoxy-D-glucuronate (R13196, EC 4.2.99.25). Catalysed by unsaturated pyranuronate lyase: KQ933_27310.
* CDP-diacylglycerol <=> Phosphatidylglycerophosphate. CDP-diacylglycerol + sn-Glycerol 3-phosphate <=> CMP + Phosphatidylglycerophosphate (R01801, EC 2.7.8.5). Catalysed by CDP-diacylglycerol---glycerol-3-phosphate 3-phosphatidyltransferase: pgsA (KQ933_04635).
* Cardiolipin <=> Phosphatidylglycerol. 2 Phosphatidylglycerol <=> Cardiolipin + Glycerol (R07390, EC 2.7.8.-). Catalysed by cardiolipin synthase A/B: KQ933_27650.
* D-Glucose 6-phosphate <=> D-Glucose. ATP + D-Glucose <=> ADP + D-Glucose 6-phosphate (R00299, EC 2.7.1.2). Catalysed by glucokinase: KQ933_20490, KQ933_29775; glucokinase: KQ933_28555.
* D-Glucose 6-phosphate <=> D-Fructose 6-phosphate (R00771, EC 5.3.1.9). Catalysed by glucose-6-phosphate isomerase: pgi.
* D-Ornithine <=> 5-Amino-2-oxopentanoic acid. D-Ornithine + 2-Oxo acid <=> 5-Amino-2-oxopentanoic acid + D-Amino acid (R02459, EC 2.6.1.21). Catalysed by D-alanine transaminase: KQ933_06875.
* Lactosylceramide <=> Glucosylceramide. Lactosylceramide + H2O <=> Glucosylceramide + D-Galactose (R03355, EC 3.2.1.23). Catalysed by beta-galactosidase: KQ933_15145, KQ933_17405.
* Lactosylceramide sulfate <=> Gangliotriaosylceramide-II3 sulfate. Gangliotriaosylceramide-II3 sulfate + H2O <=> Lactosylceramide sulfate + N-Acetyl-D-galactosamine (R12963, EC 3.2.1.52). Catalysed by hexosaminidase: KQ933_17290, KQ933_25920, KQ933_26395.
* Glutathione <=> Cys-Gly. Glutathione + H2O <=> Cys-Gly + L-Glutamate (R00494, EC 3.4.19.13). Catalysed by gamma-glutamyltranspeptidase / glutathione hydrolase: ggt (KQ933_16425), KQ933_18795.
* Cys-Gly <=> Glycine + L-Cysteine. Cys-Gly + H2O <=> L-Cysteine + Glycine (R00899, EC 3.4.11.1, 3.4.11.2). Catalysed by leucyl aminopeptidase: KQ933_04570, KQ933_20865; aminopeptidase N: pepN (KQ933_03910).
* Glutathione <=> (5-L-Glutamyl)-L-amino acid. Glutathione + L-Amino acid <=> Cys-Gly + (5-L-Glutamyl)-L-amino acid (R01262, EC 2.3.2.2). Catalysed by gamma-glutamyltranspeptidase / glutathione hydrolase: ggt, KQ933_18795.
* Glutathione <=> R-S-Glutathione. RX + Glutathione <=> Halide + R-S-Glutathione (R03522, EC 2.5.1.18). Catalysed by glutathione S-transferase: KQ933_02955, KQ933_02975, gstA (KQ933_03195), KQ933_04655, KQ933_08085, KQ933_08720, KQ933_09780, KQ933_09840, KQ933_10420, KQ933_11430, KQ933_19050, KQ933_21300, KQ933_26655, KQ933_27695, KQ933_32440.
* R-S-Glutathione <=> R-S-Cysteinylglycine. R-S-Glutathione + H2O <=> R-S-Cysteinylglycine + L-Glutamate (R03916, EC 2.3.2.2). Catalysed by gamma-glutamyltranspeptidase / glutathione hydrolase: ggt, KQ933_18795.
* R-S-Cysteinylglycine <=> S-Substituted L-cysteine. R-S-Cysteinylglycine + H2O <=> S-Substituted L-cysteine + Glycine (R04951, EC 3.4.11.1, 3.4.11.2). Catalysed by leucyl aminopeptidase: KQ933_04570, KQ933_20865; aminopeptidase N: pepN.
* Glutathione disulfide <=> Glutathione. 2 Glutathione + NADP+ <=> Glutathione disulfide + NADPH + H+ (R00115, EC 1.8.1.7). Catalysed by glutathione reductase (NADPH): gor (KQ933_08380).
* Glutathione <=> 5-Oxoproline + Cys-Gly. Glutathione <=> Cys-Gly + 5-Oxoproline (R11861, EC 4.3.2.7). Catalysed by glutathione-specific gamma-glutamylcyclotransferase: KQ933_11680, KQ933_17885.
* Glutathione disulfide <=> Glutathione. Hydrogen peroxide + 2 Glutathione <=> Glutathione disulfide + 2 H2O (R00274, EC 1.11.1.9). Catalysed by glutathione peroxidase: KQ933_03350.
* Glutathione disulfide <=> Glutathione. 2 Glutathione + ROOH <=> Glutathione disulfide + H2O + ROH (R12578, EC 1.11.1.27). Catalysed by glutaredoxin/glutathione-dependent peroxiredoxin: KQ933_02640.
* L-Fuculose 1-phosphate <=> Glycerone phosphate. L-Fuculose 1-phosphate <=> Glycerone phosphate + (S)-Lactaldehyde (R02262, EC 4.1.2.17). Catalysed by L-fuculose-phosphate aldolase: KQ933_33180.
* L-Fucose <=> L-Fucono-1,5-lactone. L-Fucose + NAD+ <=> L-Fucono-1,5-lactone + NADH + H+ (R08926, EC 1.1.1.122). Catalysed by D-threo-aldose 1-dehydrogenase: KQ933_00630, KQ933_09980.
* (R)-2,3-Dihydroxypropane-1-sulfonate <=> (2R)-3-Sulfolactate. (R)-2,3-Dihydroxypropane-1-sulfonate + 2 NAD+ + H2O <=> (2R)-3-Sulfolactate + 2 NADH + 2 H+ (R09545, EC 1.1.1.308). Catalysed by sulfopropanediol 3-dehydrogenase: hisD (KQ933_33225).
* Nitroalkane <=> Nitrite. Ethylnitronate + Oxygen + Reduced FMN <=> Acetaldehyde + Nitrite + FMN + H2O (R00025, EC 1.13.12.16). Catalysed by nitronate monooxygenase: KQ933_00700, KQ933_15535, KQ933_27190.
* Peptide <=> L-Proline. Peptide + H2O <=> L-Proline + Peptide (R00135, EC 3.4.11.5). Catalysed by proline iminopeptidase: pip (KQ933_04390), pip (KQ933_07560), KQ933_26695, KQ933_30565.
* (R)-Malate <=> Pyruvate. (R)-Malate + NAD+ <=> Pyruvate + CO2 + NADH + H+ (R00215, EC 1.1.1.83). Catalysed by tartrate dehydrogenase/decarboxylase / D-malate dehydrogenase: KQ933_26890, KQ933_30465.
* 4-Carboxy-4-hydroxy-2-oxoadipate <=> Oxaloacetate. 4-Carboxy-4-hydroxy-2-oxoadipate <=> Oxaloacetate + Pyruvate (R00350, EC 4.1.3.17). Catalysed by 4-hydroxy-4-methyl-2-oxoglutarate aldolase: ligK.
* 4-Hydroxy-2-oxoglutarate <=> Glyoxylate. 4-Hydroxy-2-oxoglutarate <=> Pyruvate + Glyoxylate (R00470, EC 4.1.3.42). Catalysed by 2-dehydro-3-deoxyphosphogluconate aldolase / (4S)-4-hydroxy-2-oxoglutarate aldolase: KQ933_16980.
* Formamide <=> Ammonia. Formamide + H2O <=> Formate + Ammonia (R00524, EC 3.5.1.49). Catalysed by formamidase: KQ933_24635.
* Nitrile <=> Ammonia. Nitrile + 2 H2O <=> Carboxylate + Ammonia (R00540, EC 3.5.5.1). Catalysed by nitrilase: KQ933_03770.
* ITP <=> IMP. ITP + H2O <=> IMP + Diphosphate (R00720, EC 3.6.1.66). Catalysed by XTP/dITP diphosphohydrolase: rdgB; nucleoside triphosphate diphosphatase: mazG.
* ITP <=> IDP. ATP + IDP <=> ADP + ITP (R00722, EC 2.7.4.6). Catalysed by nucleoside-diphosphate kinase: ndk.
* Ethanol <=> Acetaldehyde. Ethanol + NADP+ <=> Acetaldehyde + NADPH + H+ (R00746, EC 1.1.1.2). Catalysed by alcohol dehydrogenase (NADP+): KQ933_12160.
* Ethanol <=> Acetaldehyde. Ethanol + NAD+ <=> Acetaldehyde + NADH + H+ (R00754, EC 1.1.1.1). Catalysed by alcohol dehydrogenase: KQ933_03165; S-(hydroxymethyl)glutathione dehydrogenase / alcohol dehydrogenase: KQ933_07665; alcohol dehydrogenase, propanol-preferring: KQ933_10015, adhP, KQ933_29355.
* Mannitol <=> D-Fructose. Mannitol + NAD+ <=> D-Fructose + NADH + H+ (R00868, EC 1.1.1.67). Catalysed by mannitol 2-dehydrogenase: KQ933_17250.
* D-Ribose <=> D-Ribose 5-phosphate. ATP + D-Ribose <=> ADP + D-Ribose 5-phosphate (R01051, EC 2.7.1.15). Catalysed by ribokinase: KQ933_00270, KQ933_23880, KQ933_29905.
* O-Acetyl-L-homoserine <=> L-Homocysteine. O-Acetyl-L-homoserine + Hydrogen sulfide <=> L-Homocysteine + Acetate (R01287, EC 2.5.1.49). Catalysed by O-acetylhomoserine (thiol)-lyase: KQ933_05060.
* Acyl-[acyl-carrier protein] <=> trans-2,3-Dehydroacyl-[acyl-carrier protein]. Acyl-[acyl-carrier protein] + NADP+ <=> trans-2,3-Dehydroacyl-[acyl-carrier protein] + NADPH + H+ (R01404, EC 1.3.1.10). Catalysed by enoyl-[acyl-carrier protein] reductase I: fabI.
* 5-Methylcytosine <=> Thymine. 5-Methylcytosine + H2O <=> Thymine + Ammonia (R01411, EC 3.5.4.1). Catalysed by cytosine/creatinine deaminase: KQ933_05995, KQ933_22725, KQ933_30150.
* 1,4-beta-D-Xylan <=> D-Xylose. D-Xylose + 1,4-beta-D-Xylan <=> 1,4-beta-D-Xylan + H2O (R01433, EC 3.2.1.37). Catalysed by xylan 1,4-beta-xylosidase: KQ933_11725, KQ933_24135.
* D-Xylonate <=> 2-Dehydro-3-deoxy-D-xylonate. D-Xylonate <=> 2-Dehydro-3-deoxy-D-xylonate + H2O (R02429, EC 4.2.1.82). Catalysed by xylonate dehydratase: KQ933_14995.
* D-Xylose <=> D-Xylulose (R01432, EC 5.3.1.5). Catalysed by xylose isomerase: xylA.
* Cob(I)alamin <=> Cobamide coenzyme. ATP + Cob(I)alamin <=> Triphosphate + Cobamide coenzyme (R01492, EC 2.5.1.17). Catalysed by cob(I)alamin adenosyltransferase: KQ933_17800; cob(I)alamin adenosyltransferase: cobO.
* Deoxycytidine <=> dCMP. dCMP + H2O <=> Deoxycytidine + Orthophosphate (R01664, EC 3.1.3.5, 3.1.3.89). Catalysed by 5'/3'-nucleotidase: surE; 5'-nucleotidase: KQ933_04305; 5'-nucleotidase / UDP-sugar diphosphatase: KQ933_16555.
* Pyridoxal <=> Pyridoxine. Pyridoxine + NADP+ <=> Pyridoxal + NADPH + H+ (R01708, EC 1.1.1.65). Catalysed by pyridoxine 4-dehydrogenase: KQ933_00445, KQ933_10905.
* Pyridoxal <=> Pyridoxamine. Pyridoxamine + H2O + Oxygen <=> Pyridoxal + Ammonia + Hydrogen peroxide (R01710, EC 1.4.3.5). Catalysed by pyridoxamine 5'-phosphate oxidase: pdxH.
* Pyridoxal <=> Pyridoxine. Pyridoxine + Oxygen <=> Pyridoxal + Hydrogen peroxide (R01711, EC 1.4.3.5). Catalysed by pyridoxamine 5'-phosphate oxidase: pdxH.
* (R)-S-Lactoylglutathione <=> (R)-Lactate. (R)-S-Lactoylglutathione + H2O <=> Glutathione + (R)-Lactate (R01736, EC 3.1.2.6). Catalysed by hydroxyacylglutathione hydrolase: KQ933_13490, gloB (KQ933_17915).
* O-Acetyl-L-homoserine <=> L-Homoserine. Acetyl-CoA + L-Homoserine <=> CoA + O-Acetyl-L-homoserine (R01776, EC 2.3.1.31). Catalysed by homoserine O-succinyltransferase/O-acetyltransferase: metA.
* Quinate <=> 3-Dehydroquinate. Quinate + NAD+ <=> 3-Dehydroquinate + NADH + H+ (R01872, EC 1.1.1.24). Catalysed by quinate/shikimate dehydrogenase (NAD+): KQ933_22470.
* D-Glucosamine <=> D-Glucosamine 6-phosphate. ATP + D-Glucosamine <=> ADP + D-Glucosamine 6-phosphate (R01961, EC 2.7.1.8). Catalysed by glucosamine kinase: KQ933_12945.
* O-Acetyl-L-homoserine <=> L-Homocysteine. O-Acetyl-L-homoserine + Thiosulfate + Thioredoxin + H+ <=> L-Homocysteine + Sulfite + Thioredoxin disulfide + Acetate (R02026). Catalysed by O-acetylhomoserine (thiol)-lyase: KQ933_05060.
* Imidazole-4-acetaldehyde <=> Imidazole-4-acetate. Imidazole-4-acetaldehyde + NAD+ + H2O <=> Imidazole-4-acetate + NADH + H+ (R04065, EC 1.2.1.3). Catalysed by aldehyde dehydrogenase (NAD+): KQ933_23695, KQ933_30440, KQ933_31430, KQ933_33215.
* N-Methylhistamine <=> Methylimidazole acetaldehyde. N-Methylhistamine + H2O + Oxygen <=> Methylimidazole acetaldehyde + Ammonia + Hydrogen peroxide (R04674, EC 1.4.3.4). Catalysed by monoamine oxidase: KQ933_22900.
